One subsystem of Model Exported from COBRA Toolbox (emilpaulitz/PCM), a genome-scale metabolic model of an organism or community that the file does not name: 8 reactions and 4 genes.

1. beta-carotene 9-cis-all-trans isomerase, EC 5.2.1.14
   beta-Carotene <-> 9-cis-beta-Carotene  (chloroplast)
   Genes: AT1G03055

2. 9-cis-beta-carotene:O2 oxidoreductase (9',10'-cleaving), EC 1.13.11.68
   O2, oxygen + 9-cis-beta-Carotene <-> 9-cis-10'-Apo-beta-carotenal + beta-Ionone  (chloroplast)
   Genes: AT2G44990

3. 9-cis-10'-apo-beta-carotenal:O2 oxidoreductase (14,15-cleaving, carlactone-forming), EC 1.13.11.69
   2 O2, oxygen + 9-cis-10'-Apo-beta-carotenal <-> Carlactone + (2E,4E,6E)-7-Hydroxy-4-methylhepta-2,4,6-trienal  (chloroplast)
   Genes: AT4G32810

4. R13560, EC 1.14.-.-
   Carlactone <-> (11R)-Carlactonoic acid  (chloroplast)
   Genes: AT2G26170

5. R13563
   (11R)-Carlactonoic acid <-> 5-Deoxystrigol  (chloroplast)
   Genes: AT1G03055

6. R08990, EC 1.14.13.-
   5-Deoxystrigol <-> Strigol  (chloroplast)
   Genes: AT1G03055

7. Strigol transporter
   Strigol [chloroplast] -> Strigol [cytosol]

Boundary reactions, chloroplast, leaves the system: (2E,4E,6E)-7-Hydroxy-4-methylhepta-2,4,6-trienal.

Subsystem: Strigol biosynthesis